One subsystem of AGORA2 Helicobacter pylori Aklavik117, a genome-scale metabolic model of Helicobacter pylori Aklavik117, version 2.01: 35 reactions and 26 genes.
Reactions are grouped by the subsystem they have in other AGORA2 strains.

1. R07384
   CMP + 2 H+ + Plasmenylethanolamine <-> 1-Alkenyl-2-acylglycerol + CDP-ethanolamine(1-)  (cytoplasm)
   Genes: HPAKL117_RS02460 or WP_015085660.1

2. Ethanolamine ammonia-lyase, EC 4.3.1.7
   Ethanolamine -> Acetaldehyde + Ammonium  (cytoplasm)
   Genes: HPAKL117_RS05220 or WP_015086097.1

3. glucosamine-1-phosphate N-acetyltransferase, EC 2.3.1.157
   Acetyl-CoA + D-Glucosamine 1-phosphate -> N-Acetyl-D-glucosamine 1-phosphate + CoA + H+  (cytoplasm)
   Genes: 1055531.3.664_5_4.peg

4. glutamine synthetase (uaaAgld), EC 6.3.1.2
   ATP + Ammonium + Undecaprenyl-diphospho-N-acetylmuramoyl-(N-acetylglucosamine)-L-alanyl-D-glutamyl-L-lysyl-D-alanyl-D-alanine -> ADP + H+ + phosphate + Undecaprenyl-diphospho-N-acetylmuramoyl-(N-acetylglucosamine)-L-alanyl-D-glutaminyl-L-lysyl-D-alanyl-D-alanine  (cytoplasm)
   Genes: HPAKL117_RS02545

5. Hexadecanoyl(palmitoyl)-glycerol-3-phosphate O-acyltransferase
   Glycerol 3-phosphate + fa6coa,Iso-C16:0 CoA Isohexadecanoyl-CoA <-> 1-hexadecanoyl-sn-glycerol 3-phosphate + CoA  (cytoplasm)
   Genes: WP_015086399.1 or (HPAKL117_RS01015 and HPAKL117_RS07230)

6. phosphoglucosamine mutase, EC 5.4.2.10
   D-Glucosamine 1-phosphate <-> D-Glucosamine 6-phosphate  (cytoplasm)
   Genes: 1055531.3.1240_3.peg or 1055531.3.75_3.peg

7. Stearoyl-glycerol-3-phosphate O-acyltransferase
   Glycerol 3-phosphate + Stearoyl-CoA (n-C18:0CoA) -> 1-octadecanoyl-sn-glycerol 3-phosphate + CoA  (cytoplasm)
   Genes: WP_015086399.1 or (HPAKL117_RS07230 and HPAKL117_RS01015)

8. Tetradecanoyl-CoA(myristoyl)-glycerol-3-phosphate O-acyltransferase
   Glycerol 3-phosphate + Tetradecanoyl-CoA (n-C14:0CoA) <-> 1-tetradecanoyl-sn-glycerol 3-phosphate + CoA  (cytoplasm)
   Genes: WP_015086399.1 or (HPAKL117_RS01015 and HPAKL117_RS07230)

9. DTDP-4-Dehydrorhamnose 3, 5-Epimerase, EC 5.1.3.13
   dTDP-4-dehydro-6-deoxy-alpha-D-glucose(2-) -> dTDP-4-dehydro-6-deoxy-L-mannose(2-)  (cytoplasm)

10. myristoyl-lipoteichoic acid synthesis (n=24), linked, N-acetylglucosamine substituted, EC 2.7.8.-
   Myristoyllipoteichoic acid (n=24), linked, unsubstituted + 24 UDP-N-acetyl-alpha-D-glucosamine(2-) <-> 24 H+ + Myristoyllipoteichoic acid (n=24), linked, N-acetyl-D-glucosamine + 24 UDP  (cytoplasm)
   Genes: HPAKL117_RS07730

11. palmitoyl-lipoteichoic acid synthesis (n=24), linked, N-acetylglucosamine substituted, EC 2.7.8.-
   Palmitoyllipoteichoic acid (n=24), linked, unsubstituted + 24 UDP-N-acetyl-alpha-D-glucosamine(2-) <-> 24 H+ + Palmitoyllipoteichoic acid (n=24), linked, N-acetyl-D-glucosamine + 24 UDP  (cytoplasm)
   Genes: HPAKL117_RS07730

12. stearoyl-lipoteichoic acid synthesis (n=24), linked, N-acetylglucosamine substituted, EC 2.7.8.-
   Stearoyllipoteichoic acid (n=24), linked, unsubstituted + 24 UDP-N-acetyl-alpha-D-glucosamine(2-) <-> 24 H+ + Stearoyllipoteichoic acid (n=24), linked, N-acetyl-D-glucosamine + 24 UDP  (cytoplasm)
   Genes: HPAKL117_RS07730

13. anteisopentadecanoyl-lipoteichoic acid synthesis (n=24), linked, N-acetylglucosamine substituted, EC 2.7.8.-
   Anteisopentadecanoyllipoteichoic acid (n=24), linked, unsubstituted + 24 UDP-N-acetyl-alpha-D-glucosamine(2-) <-> Anteisopentadecanoyllipoteichoic acid (n=24), linked, N-acetyl-D-glucosamine + 24 H+ + 24 UDP  (cytoplasm)
   Genes: HPAKL117_RS07730

14. anteisoheptadecanoyl-lipoteichoic acid synthesis (n=24), linked, N-acetylglucosamine substituted, EC 2.7.8.-
   Anteisoheptadecanoyllipoteichoic acid (n=24), linked, unsubstituted + 24 UDP-N-acetyl-alpha-D-glucosamine(2-) <-> Anteisoheptadecanoyllipoteichoic acid (n=24), linked, N-acetyl-D-glucosamine + 24 H+ + 24 UDP  (cytoplasm)
   Genes: HPAKL117_RS07730

15. isotetradecanoyl-lipoteichoic acid synthesis (n=24), linked, N-acetylglucosamine substituted, EC 2.7.8.-
   Isotetradecanoyllipoteichoic acid (n=24), linked, unsubstituted + 24 UDP-N-acetyl-alpha-D-glucosamine(2-) <-> 24 H+ + Isotetradecanoyllipoteichoic acid (n=24), linked, N-acetyl-D-glucosamine + 24 UDP  (cytoplasm)
   Genes: HPAKL117_RS07730

16. isopentadecanoyl-lipoteichoic acid synthesis (n=24), linked, N-acetylglucosamine substituted, EC 2.7.8.-
   Isopentadecanoyllipoteichoic acid (n=24), linked, unsubstituted + 24 UDP-N-acetyl-alpha-D-glucosamine(2-) <-> 24 H+ + Isopentadecanoyllipoteichoic acid (n=24), linked, N-acetyl-D-glucosamine + 24 UDP  (cytoplasm)
   Genes: HPAKL117_RS07730

17. isohexadecanoyl-lipoteichoic acid synthesis (n=24), linked, N-acetylglucosamine substituted, EC 2.7.8.-
   Isohexadecanoyllipoteichoic acid (n=24), linked, unsubstituted + 24 UDP-N-acetyl-alpha-D-glucosamine(2-) <-> 24 H+ + Isohexadecanoyllipoteichoic acid (n=24), linked, N-acetyl-D-glucosamine + 24 UDP  (cytoplasm)
   Genes: HPAKL117_RS07730

18. isoheptadecanoyl-lipoteichoic acid synthesis (n=24), linked, N-acetylglucosamine substituted, EC 2.7.8.-
   Isoheptadecanoyllipoteichoic acid (n=24), linked, unsubstituted + 24 UDP-N-acetyl-alpha-D-glucosamine(2-) <-> 24 H+ + Isoheptadecanoyllipoteichoic acid (n=24), linked, N-acetyl-D-glucosamine + 24 UDP  (cytoplasm)
   Genes: HPAKL117_RS07730

19. UDP-N-acetylenolpyruvoylglucosamine reductase, EC 1.1.1.158
   H+ + NADPH + UDP-N-acetyl-3-O-(1-carboxyvinyl)-D-glucosamine -> NADP+ + UDP-N-acetylmuramate  (cytoplasm)
   Genes: HPAKL117_RS06765 or WP_015086318.1

20. UDP-N-acetylmuramoyl-L-alanine synthetase, EC 6.3.2.8
   L-alanine + ATP + UDP-N-acetylmuramate -> ADP + H+ + phosphate + UDP-N-acetylmuramoyl-L-alanine  (cytoplasm)
   Genes: HPAKL117_RS02935 or WP_015085295.1

21. UDP-N-acetylmuramoyl-L-alanyl-D-glutamate synthetase, EC 6.3.2.9
   ATP + D-Glutamate + UDP-N-acetylmuramoyl-L-alanine -> ADP + H+ + phosphate + UDP-N-acetylmuramoyl-L-alanyl-D-glutamate  (cytoplasm)
   Genes: HPAKL117_RS02465 or WP_015085661.1

22. UDP-N-acetylmuramoyl-L-alanyl-D-glutamate:L-lysine ligase
   ATP + L-lysine + UDP-N-acetylmuramoyl-L-alanyl-D-glutamate <-> ADP + H+ + phosphate + UDP-N-acetylmuramoyl-L-alanyl-alpha-D-glutamyl-L-lysine  (cytoplasm)
   Genes: WP_015085842.1 or HPAKL117_RS03590

23. UDP-N-acetylmuramoyl-L-alanyl-D-glutamyl-meso-2,6-diaminopimelate synthetase, EC 6.3.2.13
   meso-2,6-Diaminoheptanedioate + ATP + UDP-N-acetylmuramoyl-L-alanyl-D-glutamate -> ADP + H+ + phosphate + UDP-N-acetylmuramoyl-L-alanyl-D-gamma-glutamyl-meso-2,6-diaminopimelate  (cytoplasm)
   Genes: HPAKL117_RS07145

24. UDP-N-acetylmuramoyl-L-alanyl-D-glutamyl-meso-2,6-diaminopimeloyl-D-alanyl-D-alanine synthetase, EC 6.3.2.15
   D-Alanyl-D-alanine + ATP + UDP-N-acetylmuramoyl-L-alanyl-D-gamma-glutamyl-meso-2,6-diaminopimelate -> ADP + H+ + phosphate + UDP-N-acetylmuramoyl-L-alanyl-D-glutamyl-meso-2,6-diaminopimeloyl-D-alanyl-D-alanine  (cytoplasm)

25. phospho-N-acetylmuramoyl-pentapeptide-transferase (meso-2,6-diaminopimelate), EC 2.7.8.13
   Undecaprenyl phosphate + UDP-N-acetylmuramoyl-L-alanyl-D-glutamyl-meso-2,6-diaminopimeloyl-D-alanyl-D-alanine -> Undecaprenyl-diphospho-N-acetylmuramoyl-L-alanyl-D-glutamyl-meso-2,6-diaminopimeloyl-D-alanyl-D-alanine + UMP  (cytoplasm)
   Genes: WP_015085660.1 or HPAKL117_RS02460

26. UDP-N-acetylglucosamine-N-acetylmuramyl-(pentapeptide)pyrophosphoryl-undecaprenol N-acetylglucosamine transferase, EC 2.4.1.227
   UDP-N-acetyl-alpha-D-glucosamine(2-) + Undecaprenyl-diphospho-N-acetylmuramoyl-L-alanyl-D-glutamyl-meso-2,6-diaminopimeloyl-D-alanyl-D-alanine -> H+ + Undecaprenyl-diphospho-N-acetylmuramoyl-(N-acetylglucosamine)-L-ala-D-glu-meso-2,6-diaminopimeloyl-D-ala-D-ala + UDP  (cytoplasm)
   Genes: HPAKL117_RS05435 or WP_015086126.1

27. glutamine synthetase (uaagmda), EC 6.3.1.2
   ATP + Ammonium + Undecaprenyl-diphospho-N-acetylmuramoyl-(N-acetylglucosamine)-L-ala-D-glu-meso-2,6-diaminopimeloyl-D-ala-D-ala -> ADP + H+ + phosphate + Undecaprenyl-diphospho-N-acetylmuramoyl-(N-acetylglucosamine)-L-alanyl-D-glutaminyl-meso-2,6-diaminopimeloyl-D-alanyl-D-alanine  (cytoplasm)
   Genes: HPAKL117_RS02545

28. Peptidoglycan subunit synthesis
   Peptidoglycan polymer (n-1 subunits) + H+ + Undecaprenyl-diphospho-N-acetylmuramoyl-(N-acetylglucosamine)-L-ala-D-glu-meso-2,6-diaminopimeloyl-D-ala-D-ala -> Peptidoglycan polymer (n subunits) + CO2 + Undecaprenyl diphosphate  (cytoplasm)
   Genes: HPAKL117_RS02815

29. undecaprenyl-diphosphatase, EC 3.6.1.27
   H2O + Undecaprenyl diphosphate -> H+ + phosphate + Undecaprenyl phosphate  (cytoplasm)

30. UDP-N-acetylglucosamine:undecaprenylphosphate N-acetylglucosamine -1-phosphate transferase, EC 2.7.8.33
   UDP-N-acetyl-alpha-D-glucosamine(2-) + Undecaprenyl phosphate -> UMP + Undecaprenyl diphospho N-acetyl-glucosamine  (cytoplasm)
   Genes: HPAKL117_RS07730

31. phospho-N-acetylmuramoyl-pentapeptide-transferase (gamma-glutamate), EC 2.7.8.13
   UDP-N-acetylmuramoyl-L-alanyl-gamma-D-glutamyl-L-lysyl-D-alanyl-D-alanine + Undecaprenyl phosphate -> Undecaprenyl-diphospho-N-acetylmuramoyl-L-alanyl-gamma-D-glutamyl-L-lysyl-D-alanyl-D-alanine + UMP  (cytoplasm)
   Genes: HPAKL117_RS02460 or WP_015085660.1

32. UDP-N-acetylglucosamine-N-acetylmuramyl-(pentapeptide)pyrophosphoryl-undecaprenol N-acetylglucosamine transferase, EC 2.4.1.227
   Undecaprenyl-diphospho-N-acetylmuramoyl-L-alanyl-gamma-D-glutamyl-L-lysyl-D-alanyl-D-alanine + UDP-N-acetyl-alpha-D-glucosamine(2-) -> H+ + Undecaprenyl-diphospho-N-acetylmuramoyl-(N-acetylglucosamine)-L-alanyl-gamma-D-glutamyl-L-lysyl-D-alanyl-D-alanine + UDP  (cytoplasm)
   Genes: HPAKL117_RS05435 or WP_015086126.1

33. glutamine synthetase (uaaGgla), EC 6.3.1.2
   ATP + Ammonium + Undecaprenyl-diphospho-N-acetylmuramoyl-(N-acetylglucosamine)-L-alanyl-gamma-D-glutamyl-L-lysyl-D-alanyl-D-alanine -> ADP + H+ + phosphate + Undecaprenyl-diphospho-N-acetylmuramoyl-(N-acetylglucosamine)-L-alanyl-D-isoglutaminyl-L-lysyl-D-alanyl-D-alanine  (cytoplasm)
   Genes: HPAKL117_RS02545

34. Undecaprenyl diphosphate synthase, EC 2.5.1.31
   Farnesyl diphosphate + 8 Isopentenyl diphosphate -> 8 Diphosphate + Undecaprenyl diphosphate  (cytoplasm)
   Genes: HPAKL117_RS05795

35. URFGTT, EC 2.1.1.-
   2-Octaprenyl-6-methoxy-1,4-benzoquinone + S-Adenosyl-L-methionine -> 2-Octaprenyl-3-methyl-6-methoxy-1,4-benzoquinone + S-Adenosyl-L-homocysteine + H+  (cytoplasm)
   Genes: 1055531.3.1455_13.peg

Subsystem: Cell wall biosynthesis